# Cardiolipin Biosynthesis CL(a-13:0/i-13:0/i-13:0/a-13:0)[rac] (SMP0379583, PW387098)

Organism: Homo sapiens
Category: Metabolite Pathway / Metabolic

## Summary
Cardiolipin (CL) is an important component of the inner mitochondrial membrane where it constitutes about 20% of the total lipid composition. It is essential for the optimal function of numerous enzymes that are involved in mitochondrial energy metabolism (Wikipedia). Cardiolipin biosynthesis occurs mainly in the mitochondria, but there also exists an alternative synthesis route for CDP-diacylglycerol that takes place in the endoplasmic reticulum. This second route may supplement this pathway. All membrane-localized enzymes are coloured dark green in the image. First, dihydroxyacetone phosphate (or glycerone phosphate) from glycolysis is used by the cytosolic enzyme glycerol-3-phosphate dehydrogenase [NAD(+)] to synthesize sn-glycerol 3-phosphate. Second, the mitochondrial outer membrane enzyme glycerol-3-phosphate acyltransferase esterifies an acyl-group to the sn-1 position of sn-glycerol 3-phosphate to form 1-acyl-sn-glycerol 3-phosphate (lysophosphatidic acid or LPA). Third, the enzyme 1-acyl-sn-glycerol-3-phosphate acyltransferase converts LPA into phosphatidic acid (PA or 1,2-diacyl-sn-glycerol 3-phosphate) by esterifying an acyl-group to the sn-2 position of the glycerol backbone. PA is then transferred to the inner mitochondrial membrane to continue cardiolipin synthesis. Fourth, magnesium-dependent phosphatidate cytidylyltransferase catalyzes the conversion of PA into CDP-diacylglycerol. Fifth, CDP-diacylglycerol--glycerol-3-phosphate 3-phosphatidyltransferase synthesizes phosphatidylglycerophosphate (PGP). Sixth, phosphatidylglycerophosphatase and protein-tyrosine phosphatase dephosphorylates PGP to form phosphatidylglycerol (PG). Last, cardiolipin synthase catalyzes the synthesis of cardiolipin by transferring a phosphatidyl group from a second CDP-diacylglycerol to PG. It requires a divalent metal cation cofactor.

## Reactions among these elements
1. Dihydroxyacetone phosphate + NADH => Glycerol 3-phosphate + NAD; catalysed by Glycerol-3-phosphate dehydrogenase [NAD(+)], cytoplasmic (GPD1)
2. Anteisotridecanoyl-CoA + Glycerol 3-phosphate => Coenzyme A + LysoPA(a-13:0/0:0); catalysed by Glycerol-3-phosphate acyltransferase (GPAM)
3. LysoPA(a-13:0/0:0) + Isotridecanoyl-CoA => PA(a-13:0/i-13:0) + Coenzyme A; catalysed by 1-Acyl-sn-glycerol-3-phosphate acyltransferase epsilon (AGPAT5)
4. Cytidine triphosphate + PA(a-13:0/i-13:0) => Pyrophosphate + CDP-DG(a-13:0/i-13:0); catalysed by Phosphatidate cytidylyltransferase 2 (CDS2)
5. CDP-DG(a-13:0/i-13:0) + Glycerol 3-phosphate => PGP(a-13:0/i-13:0) + Cytidine monophosphate; catalysed by CDP-diacylglycerol--glycerol-3-phosphate 3-phosphatidyltransferase, mitochondrial (PGS1)

## Proteins
Glycerol-3-phosphate dehydrogenase [NAD(+)], cytoplasmic (GPD1, P21695); 1-Acyl-sn-glycerol-3-phosphate acyltransferase epsilon (AGPAT5, Q9NUQ2); Phosphatidate cytidylyltransferase 2 (CDS2, O95674); CDP-diacylglycerol--glycerol-3-phosphate 3-phosphatidyltransferase, mitochondrial (PGS1, Q32NB8); Phosphatidylglycerophosphatase and protein-tyrosine phosphatase 1 (PTPMT1, Q8WUK0); Cardiolipin synthase (CRLS1, Q9UJA2); Glycerol-3-phosphate acyltransferase

## Genes in the diagram
GPAM

## Metabolites
Anteisotridecanoyl-CoA; CDP-DG(a-13:0/i-13:0); CDP-DG(i-13:0/a-13:0); Coenzyme A; Cytidine monophosphate; Cytidine triphosphate; Dihydroxyacetone phosphate; Glycerol 3-phosphate; Hydrogen Ion; Isotridecanoyl-CoA; LysoPA(a-13:0/0:0); NAD; NADH; PA(a-13:0/i-13:0); PG(16:0/16:0); PGP(a-13:0/i-13:0); Phosphate; Pyrophosphate; Water

## References
PMID 16678169, PMID 21173190, PMID 22409430, PMID 16460752, PMID 24549054, PMID 7772607, PMID 14702039, PMID 17974005